Miscellaneous in Homo sapiens
Subsystem of ecModel_batch (SysBioChalmers/EnzymeConstrained_humanModels), a genome-scale metabolic model of Homo sapiens. It holds 117 reactions and 39 genes.

1. HMR_5363, EC 3.6.1.25
   H2O + triphosphate => H+ + Pi + PPi  (cytosol)

2. HMR_8617
   H2O + triphosphate => H+ + Pi + PPi  (mitochondria)

3. (arm) (arm_HMR_3955)
   CO2 + H2O => pmet_HMR_3955  (cytosol)
   Genes: CA12 or CA2 or NAE1 or CA5B or CA13

4. (No1) (HMR_3955No1)
   6.6138e-11 prot_O43570 [extracellular] + pmet_HMR_3955 [cytosol] => H+ [cytosol] + HCO3- [cytosol]
   Genes: CA12

5. (No2) (HMR_3955No2)
   6.6138e-11 prot_P00918 [extracellular] + pmet_HMR_3955 [cytosol] => H+ [cytosol] + HCO3- [cytosol]
   Genes: CA2

6. (No3) (HMR_3955No3)
   6.6138e-11 prot_Q13564 [extracellular] + pmet_HMR_3955 [cytosol] => H+ [cytosol] + HCO3- [cytosol]
   Genes: NAE1

7. (No4) (HMR_3955No4)
   6.6138e-11 prot_Q9Y2D0 [extracellular] + pmet_HMR_3955 [cytosol] => H+ [cytosol] + HCO3- [cytosol]
   Genes: CA5B

8. (No5) (HMR_3955No5)
   6.6138e-11 prot_Q8N1Q1 [extracellular] + pmet_HMR_3955 [cytosol] => H+ [cytosol] + HCO3- [cytosol]
   Genes: CA13

9. (arm) (arm_HMR_3984)
   2 H2O2 => pmet_HMR_3984  (peroxisome)
   Genes: CAT or ABTB2

10. (No1) (HMR_3984No1)
   2.5602e-09 prot_P04040 [extracellular] + pmet_HMR_3984 [peroxisome] => 2 H2O [peroxisome] + O2 [peroxisome]
   Genes: CAT

11. (No2) (HMR_3984No2)
   pmet_HMR_3984 [peroxisome] + 2.5602e-09 prot_Q8N961 [extracellular] => 2 H2O [peroxisome] + O2 [peroxisome]
   Genes: ABTB2

12. (arm) (arm_HMR_4201)
   H2O2 + methanol => pmet_HMR_4201  (cytosol)
   Genes: PRDX6 or CAT or PXDN

13. (No1) (HMR_4201No1)
   2.9026e-07 prot_P30041 [extracellular] + pmet_HMR_4201 [cytosol] => formaldehyde [cytosol] + 2 H2O [cytosol]
   Genes: PRDX6

14. (No2) (HMR_4201No2)
   1.2801e-09 prot_P04040 [extracellular] + pmet_HMR_4201 [cytosol] => formaldehyde [cytosol] + 2 H2O [cytosol]
   Genes: CAT

15. (No3) (HMR_4201No3)
   4.5314e-05 prot_Q92626 [extracellular] + pmet_HMR_4201 [cytosol] => formaldehyde [cytosol] + 2 H2O [cytosol]
   Genes: PXDN

16. (arm) (arm_HMR_4202)
   methanol + NAD+ => pmet_HMR_4202  (cytosol)
   Genes: ADHFE1 or PTGR3 or ADH5

17. (No1) (HMR_4202No1)
   0.0064977 prot_Q8IWW8 [extracellular] + pmet_HMR_4202 [cytosol] => formaldehyde [cytosol] + H+ [cytosol] + NADH [cytosol]
   Genes: ADHFE1

18. (No2) (HMR_4202No2)
   0.00057249 prot_Q8N4Q0 [extracellular] + pmet_HMR_4202 [cytosol] => formaldehyde [cytosol] + H+ [cytosol] + NADH [cytosol]
   Genes: PTGR3

19. (No3) (HMR_4202No3)
   1.5288e-07 prot_P11766 [extracellular] + pmet_HMR_4202 [cytosol] => formaldehyde [cytosol] + H+ [cytosol] + NADH [cytosol]
   Genes: ADH5

20. (arm) (arm_HMR_5406)
   CO2 + H2O => pmet_HMR_5406  (cytosol)
   Genes: CA12 or CA2 or NAE1 or CA5B or CA13

21. (No1) (HMR_5406No1)
   6.6138e-11 prot_O43570 [extracellular] + pmet_HMR_5406 [cytosol] => carbonate [cytosol]
   Genes: CA12

22. (reversible) (arm) (arm_HMR_5406_REV)
   carbonate => pmet_HMR_5406_REV  (cytosol)
   Genes: CA12 or CA2 or NAE1 or CA5B or CA13

23. (reversible) (No1) (HMR_5406_REVNo1)
   6.6138e-11 prot_O43570 [extracellular] + pmet_HMR_5406_REV [cytosol] => CO2 [cytosol] + H2O [cytosol]
   Genes: CA12

24. (reversible) (No2) (HMR_5406_REVNo2)
   6.6138e-11 prot_P00918 [extracellular] + pmet_HMR_5406_REV [cytosol] => CO2 [cytosol] + H2O [cytosol]
   Genes: CA2

25. (reversible) (No3) (HMR_5406_REVNo3)
   6.6138e-11 prot_Q13564 [extracellular] + pmet_HMR_5406_REV [cytosol] => CO2 [cytosol] + H2O [cytosol]
   Genes: NAE1

26. (reversible) (No4) (HMR_5406_REVNo4)
   6.6138e-11 prot_Q9Y2D0 [extracellular] + pmet_HMR_5406_REV [cytosol] => CO2 [cytosol] + H2O [cytosol]
   Genes: CA5B

27. (reversible) (No5) (HMR_5406_REVNo5)
   6.6138e-11 prot_Q8N1Q1 [extracellular] + pmet_HMR_5406_REV [cytosol] => CO2 [cytosol] + H2O [cytosol]
   Genes: CA13

28. (No2) (HMR_5406No2)
   6.6138e-11 prot_P00918 [extracellular] + pmet_HMR_5406 [cytosol] => carbonate [cytosol]
   Genes: CA2

29. (No3) (HMR_5406No3)
   6.6138e-11 prot_Q13564 [extracellular] + pmet_HMR_5406 [cytosol] => carbonate [cytosol]
   Genes: NAE1

30. (No4) (HMR_5406No4)
   6.6138e-11 prot_Q9Y2D0 [extracellular] + pmet_HMR_5406 [cytosol] => carbonate [cytosol]
   Genes: CA5B

31. (No5) (HMR_5406No5)
   6.6138e-11 prot_Q8N1Q1 [extracellular] + pmet_HMR_5406 [cytosol] => carbonate [cytosol]
   Genes: CA13

32. (arm) (arm_HMR_7794)
   H2O + PPi => pmet_HMR_7794  (nucleus)
   Genes: LHPP or PPA2 or PRUNE1 or PPA1

33. (No1) (HMR_7794No1)
   4.9759e-06 prot_Q9H008 [extracellular] + pmet_HMR_7794 [nucleus] => H+ [nucleus] + 2 Pi [nucleus]
   Genes: LHPP

34. (No2) (HMR_7794No2)
   4.9759e-06 prot_Q9H2U2 [extracellular] + pmet_HMR_7794 [nucleus] => H+ [nucleus] + 2 Pi [nucleus]
   Genes: PPA2

35. (No3) (HMR_7794No3)
   4.9759e-06 prot_Q86TP1 [extracellular] + pmet_HMR_7794 [nucleus] => H+ [nucleus] + 2 Pi [nucleus]
   Genes: PRUNE1

36. (No4) (HMR_7794No4)
   4.9759e-06 prot_Q15181 [extracellular] + pmet_HMR_7794 [nucleus] => H+ [nucleus] + 2 Pi [nucleus]
   Genes: PPA1

37. (No1) (HMR_8751No1)
   CO2 [mitochondria] + H2O [mitochondria] + 6.6138e-11 prot_Q9Y2D0 [extracellular] => carbonate [mitochondria]
   Genes: CA5B

38. (reversible) (No1) (HMR_8751_REVNo1)
   carbonate [mitochondria] + 6.6138e-11 prot_Q9Y2D0 [extracellular] => CO2 [mitochondria] + H2O [mitochondria]
   Genes: CA5B

39. (No1) (HMR_8752No1)
   H2O2 [lysosome] + methanol [lysosome] + 2.9026e-07 prot_P30041 [extracellular] => formaldehyde [lysosome] + 2 H2O [lysosome]
   Genes: PRDX6

40. Thioredoxin (Ubiquinone 10) Reductase (NADPH) (No1) (TRDR2No1)
   H+ [cytosol] + NADPH [cytosol] + ubiquinone [cytosol] + 8.3417e-06 prot_Q16881 [extracellular] => NADP+ [cytosol] + ubiquinol [cytosol]
   Genes: TXNRD1

41. Thioredoxin (Ubiquinone 10) Reductase (NADH) (No1) (TRDR3No1)
   H+ [cytosol] + NADH [cytosol] + ubiquinone [cytosol] + 0.0013889 prot_Q16881 [extracellular] => NAD+ [cytosol] + ubiquinol [cytosol]
   Genes: TXNRD1

42. Sterol O-Acyltransferase (No1) (r1165No1)
   cholesterol [endoplasmic reticulum] + (2E)-hexadecenoyl-CoA [endoplasmic reticulum] + 2.69e-08 prot_P35610 [extracellular] => cholesterol-ester-palmn [endoplasmic reticulum] + CoA [endoplasmic reticulum]
   Genes: SOAT1

43. Glycerol-3-Phosphate 1-O-Acyltransferase (arm) (arm_r1186)
   sn-glycerol-3-phosphate + (2E)-hexadecenoyl-CoA => pmet_r1186  (cytosol)
   Genes: GPAT3 or GPAT4

44. Glycerol-3-Phosphate 1-O-Acyltransferase (No1) (r1186No1)
   0.0030259 prot_Q53EU6 [extracellular] + pmet_r1186 [cytosol] => 1-acylglycerol-3P-palmn [cytosol] + CoA [cytosol]
   Genes: GPAT3

45. Glycerol-3-Phosphate 1-O-Acyltransferase (No2) (r1186No2)
   0.0030259 prot_Q86UL3 [extracellular] + pmet_r1186 [cytosol] => 1-acylglycerol-3P-palmn [cytosol] + CoA [cytosol]
   Genes: GPAT4

46. D-Galactosyl-N-Acetyl-D-Galactosaminyl- (N-Acetylneuraminyl)-D- Galactosyl-D-Glucosylceramide Galactohydrolase (No1) (r1411No1)
   H2O + GM1 + 1.9069e-06 prot_P16278 => galactose + GM2  (extracellular)
   Genes: GLB1

47. Acyl-CoA Oxidase (arm) (arm_r1446)
   butyryl-CoA + ubiquinone => pmet_r1446  (mitochondria)
   Genes: ACOX3 or ACOX1

48. Acyl-CoA Oxidase (No1) (r1446No1)
   0.0012346 prot_O15254 [extracellular] + pmet_r1446 [mitochondria] => crotonyl-CoA [mitochondria] + ubiquinol [mitochondria]
   Genes: ACOX3

49. Acyl-CoA Oxidase (No2) (r1446No2)
   0.0012346 prot_Q15067 [extracellular] + pmet_r1446 [mitochondria] => crotonyl-CoA [mitochondria] + ubiquinol [mitochondria]
   Genes: ACOX1

50. P-Cresol Sulfate Formation from P-Cresol (No1) (PCSFNo1)
   PAPS [cytosol] + P-Cresol [cytosol] + 0.0022401 prot_P50225 [extracellular] => PAP [cytosol] + P-Cresol Sulfate [cytosol]
   Genes: SULT1A1

51. NADH:Ferricytochrome-B5 Oxidoreductase (arm) (arm_r0023)
   2 ferricytochrome B5 + NADH => pmet_r0023  (cytosol)
   Genes: CYB5R3 or CYB5R1

52. NADH:Ferricytochrome-B5 Oxidoreductase (No1) (r0023No1)
   9.2593e-07 prot_P00387 [extracellular] + pmet_r0023 [cytosol] => 2 ferrocytochrome B5 [cytosol] + H+ [cytosol] + NAD+ [cytosol]
   Genes: CYB5R3

53. Steroyl Coenzyme A, Hydrogen-Donor:Oxygen Oxidoreductase Polyunsaturated Fatty Acid Biosynthesis (arm) (arm_r0510)
   2 ferrocytochrome B5 + 2 H+ + O2 + palmitoyl-CoA => pmet_r0510  (cytosol)
   Genes: SCD or SCD5

54. Steroyl Coenzyme A, Hydrogen-Donor:Oxygen Oxidoreductase Polyunsaturated Fatty Acid Biosynthesis (No1) (r0510No1)
   0.00079365 prot_O00767 [extracellular] + pmet_r0510 [cytosol] => 2 ferricytochrome B5 [cytosol] + 2 H2O [cytosol] + palmitoleoyl-CoA [cytosol]
   Genes: SCD

55. Steroyl Coenzyme A, Hydrogen-Donor:Oxygen Oxidoreductase Polyunsaturated Fatty Acid Biosynthesis (No2) (r0510No2)
   0.00079365 prot_Q86SK9 [extracellular] + pmet_r0510 [cytosol] => 2 ferricytochrome B5 [cytosol] + 2 H2O [cytosol] + palmitoleoyl-CoA [cytosol]
   Genes: SCD5

56. Steroyl Coenzyme A, Hydrogen-Donor:Oxygen Oxidoreductase Polyunsaturated Fatty Acid Biosynthesis (arm) (arm_r0511)
   2 ferrocytochrome B5 + 2 H+ + O2 + stearoyl-CoA => pmet_r0511  (cytosol)
   Genes: SCD or SCD5

57. Steroyl Coenzyme A, Hydrogen-Donor:Oxygen Oxidoreductase Polyunsaturated Fatty Acid Biosynthesis (No1) (r0511No1)
   0.00079365 prot_O00767 [extracellular] + pmet_r0511 [cytosol] => 2 ferricytochrome B5 [cytosol] + 2 H2O [cytosol] + oleoyl-CoA [cytosol]
   Genes: SCD

58. Steroyl Coenzyme A, Hydrogen-Donor:Oxygen Oxidoreductase Polyunsaturated Fatty Acid Biosynthesis (No2) (r0511No2)
   0.00079365 prot_Q86SK9 [extracellular] + pmet_r0511 [cytosol] => 2 ferricytochrome B5 [cytosol] + 2 H2O [cytosol] + oleoyl-CoA [cytosol]
   Genes: SCD5

59. NADH:Ferricytochrome-B5 Oxidoreductase (No2) (r0023No2)
   9.2593e-07 prot_Q9UHQ9 [extracellular] + pmet_r0023 [cytosol] => 2 ferrocytochrome B5 [cytosol] + H+ [cytosol] + NAD+ [cytosol]
   Genes: CYB5R1

60. 3, 4-Dihydroxymandelaldehyde:NAD+ Oxidoreductase Tyrosine Metabolism (arm) (arm_r0752)
   H2O + NAD+ + 3,4-dihydroxymandelaldehyde => pmet_r0752  (mitochondria)
   Genes: ALDH3B1 or ALDH1A3

61. 3, 4-Dihydroxymandelaldehyde:NAD+ Oxidoreductase Tyrosine Metabolism (No1) (r0752No1)
   6.132e-06 prot_P43353 [extracellular] + pmet_r0752 [mitochondria] => 2 H+ [mitochondria] + NADH [mitochondria] + 3,4-dihydroxymandelate [mitochondria]
   Genes: ALDH3B1

62. 3, 4-Dihydroxymandelaldehyde:NAD+ Oxidoreductase Tyrosine Metabolism (reversible) (arm) (arm_r0752_REV)
   2 H+ + NADH + 3,4-dihydroxymandelate => pmet_r0752_REV  (mitochondria)
   Genes: ALDH3B1 or ALDH1A3

63. 3, 4-Dihydroxymandelaldehyde:NAD+ Oxidoreductase Tyrosine Metabolism (reversible) (No1) (r0752_REVNo1)
   5.2411e-06 prot_P43353 [extracellular] + pmet_r0752_REV [mitochondria] => H2O [mitochondria] + NAD+ [mitochondria] + 3,4-dihydroxymandelaldehyde [mitochondria]
   Genes: ALDH3B1

64. 3, 4-Dihydroxymandelaldehyde:NADP+ Oxidoreductase Tyrosine Metabolism (arm) (arm_r0753)
   H2O + NADP+ + 3,4-dihydroxymandelaldehyde => pmet_r0753  (mitochondria)
   Genes: ALDH3B1 or ALDH1A3

65. 3, 4-Dihydroxymandelaldehyde:NADP+ Oxidoreductase Tyrosine Metabolism (No1) (r0753No1)
   7.1592e-06 prot_P43353 [extracellular] + pmet_r0753 [mitochondria] => 2 H+ [mitochondria] + NADPH [mitochondria] + 3,4-dihydroxymandelate [mitochondria]
   Genes: ALDH3B1

66. 3, 4-Dihydroxymandelaldehyde:NADP+ Oxidoreductase Tyrosine Metabolism (No2) (r0753No2)
   7.1592e-06 prot_P47895 [extracellular] + pmet_r0753 [mitochondria] => 2 H+ [mitochondria] + NADPH [mitochondria] + 3,4-dihydroxymandelate [mitochondria]
   Genes: ALDH1A3

67. 3, 4-Dihydroxymandelaldehyde:NAD+ Oxidoreductase Tyrosine Metabolism (reversible) (No2) (r0752_REVNo2)
   5.2411e-06 prot_P47895 [extracellular] + pmet_r0752_REV [mitochondria] => H2O [mitochondria] + NAD+ [mitochondria] + 3,4-dihydroxymandelaldehyde [mitochondria]
   Genes: ALDH1A3

68. 3, 4-Dihydroxymandelaldehyde:NAD+ Oxidoreductase Tyrosine Metabolism (No2) (r0752No2)
   6.132e-06 prot_P47895 [extracellular] + pmet_r0752 [mitochondria] => 2 H+ [mitochondria] + NADH [mitochondria] + 3,4-dihydroxymandelate [mitochondria]
   Genes: ALDH1A3

69. 3-Methoxy-4-Hydroxyphenylacetaldehyde:NAD+ Oxidoreductase Tyrosine Metabolism (arm) (arm_r0754)
   H2O + NAD+ + 3-methoxy-4-hydroxyphenylacetaldehyde => pmet_r0754  (mitochondria)
   Genes: ALDH3B1 or ALDH1A3

70. 3-Methoxy-4-Hydroxyphenylacetaldehyde:NAD+ Oxidoreductase Tyrosine Metabolism (No1) (r0754No1)
   6.132e-06 prot_P43353 [extracellular] + pmet_r0754 [mitochondria] => 2 H+ [mitochondria] + NADH [mitochondria] + homovanillate [mitochondria]
   Genes: ALDH3B1

71. 3-Methoxy-4-Hydroxyphenylacetaldehyde:NAD+ Oxidoreductase Tyrosine Metabolism (reversible) (arm) (arm_r0754_REV)
   2 H+ + NADH + homovanillate => pmet_r0754_REV  (mitochondria)
   Genes: ALDH3B1 or ALDH1A3

72. 3-Methoxy-4-Hydroxyphenylacetaldehyde:NAD+ Oxidoreductase Tyrosine Metabolism (reversible) (No1) (r0754_REVNo1)
   5.2411e-06 prot_P43353 [extracellular] + pmet_r0754_REV [mitochondria] => H2O [mitochondria] + NAD+ [mitochondria] + 3-methoxy-4-hydroxyphenylacetaldehyde [mitochondria]
   Genes: ALDH3B1

73. 3-Methoxy-4-Hydroxyphenylacetaldehyde:NADP+ Oxidoreductase Tyrosine Metabolism (arm) (arm_r0755)
   H2O + NADP+ + 3-methoxy-4-hydroxyphenylacetaldehyde => pmet_r0755  (mitochondria)
   Genes: ALDH3B1 or ALDH1A3

74. 3-Methoxy-4-Hydroxyphenylacetaldehyde:NADP+ Oxidoreductase Tyrosine Metabolism (No1) (r0755No1)
   7.1592e-06 prot_P43353 [extracellular] + pmet_r0755 [mitochondria] => 2 H+ [mitochondria] + NADPH [mitochondria] + homovanillate [mitochondria]
   Genes: ALDH3B1

75. 3-Methoxy-4-Hydroxyphenylacetaldehyde:NADP+ Oxidoreductase Tyrosine Metabolism (No2) (r0755No2)
   7.1592e-06 prot_P47895 [extracellular] + pmet_r0755 [mitochondria] => 2 H+ [mitochondria] + NADPH [mitochondria] + homovanillate [mitochondria]
   Genes: ALDH1A3

76. 3-Methoxy-4-Hydroxyphenylacetaldehyde:NAD+ Oxidoreductase Tyrosine Metabolism (reversible) (No2) (r0754_REVNo2)
   5.2411e-06 prot_P47895 [extracellular] + pmet_r0754_REV [mitochondria] => H2O [mitochondria] + NAD+ [mitochondria] + 3-methoxy-4-hydroxyphenylacetaldehyde [mitochondria]
   Genes: ALDH1A3

77. 3-Methoxy-4-Hydroxyphenylacetaldehyde:NAD+ Oxidoreductase Tyrosine Metabolism (No2) (r0754No2)
   6.132e-06 prot_P47895 [extracellular] + pmet_r0754 [mitochondria] => 2 H+ [mitochondria] + NADH [mitochondria] + homovanillate [mitochondria]
   Genes: ALDH1A3

78. 3-Methoxy-4-Hydroxyphenylglycolaldehyde:NAD+ Oxidoreductase Tyrosine Metabolism (arm) (arm_r0756)
   H2O + NAD+ + 3-methoxy-4-hydroxyphenylglycolaldehyde => pmet_r0756  (mitochondria)
   Genes: ALDH3B1 or ALDH1A3

79. 3-Methoxy-4-Hydroxyphenylglycolaldehyde:NAD+ Oxidoreductase Tyrosine Metabolism (No1) (r0756No1)
   6.132e-06 prot_P43353 [extracellular] + pmet_r0756 [mitochondria] => 2 H+ [mitochondria] + NADH [mitochondria] + vanillylmandelate [mitochondria]
   Genes: ALDH3B1

80. 3-Methoxy-4-Hydroxyphenylglycolaldehyde:NAD+ Oxidoreductase Tyrosine Metabolism (reversible) (arm) (arm_r0756_REV)
   2 H+ + NADH + vanillylmandelate => pmet_r0756_REV  (mitochondria)
   Genes: ALDH3B1 or ALDH1A3

81. 3-Methoxy-4-Hydroxyphenylglycolaldehyde:NAD+ Oxidoreductase Tyrosine Metabolism (reversible) (No1) (r0756_REVNo1)
   5.2411e-06 prot_P43353 [extracellular] + pmet_r0756_REV [mitochondria] => H2O [mitochondria] + NAD+ [mitochondria] + 3-methoxy-4-hydroxyphenylglycolaldehyde [mitochondria]
   Genes: ALDH3B1

82. 3-Methoxy-4-Hydroxyphenylglycolaldehyde:NADP+ Oxidoreductase Tyrosine Metabolism (arm) (arm_r0757)
   H2O + NADP+ + 3-methoxy-4-hydroxyphenylglycolaldehyde => pmet_r0757  (mitochondria)
   Genes: ALDH3B1 or ALDH1A3

83. 3-Methoxy-4-Hydroxyphenylglycolaldehyde:NADP+ Oxidoreductase Tyrosine Metabolism (No1) (r0757No1)
   7.1592e-06 prot_P43353 [extracellular] + pmet_r0757 [mitochondria] => 2 H+ [mitochondria] + NADPH [mitochondria] + vanillylmandelate [mitochondria]
   Genes: ALDH3B1

84. 3-Methoxy-4-Hydroxyphenylglycolaldehyde:NADP+ Oxidoreductase Tyrosine Metabolism (No2) (r0757No2)
   7.1592e-06 prot_P47895 [extracellular] + pmet_r0757 [mitochondria] => 2 H+ [mitochondria] + NADPH [mitochondria] + vanillylmandelate [mitochondria]
   Genes: ALDH1A3

85. 3-Methoxy-4-Hydroxyphenylglycolaldehyde:NAD+ Oxidoreductase Tyrosine Metabolism (reversible) (No2) (r0756_REVNo2)
   5.2411e-06 prot_P47895 [extracellular] + pmet_r0756_REV [mitochondria] => H2O [mitochondria] + NAD+ [mitochondria] + 3-methoxy-4-hydroxyphenylglycolaldehyde [mitochondria]
   Genes: ALDH1A3

86. 3-Methoxy-4-Hydroxyphenylglycolaldehyde:NAD+ Oxidoreductase Tyrosine Metabolism (No2) (r0756No2)
   6.132e-06 prot_P47895 [extracellular] + pmet_r0756 [mitochondria] => 2 H+ [mitochondria] + NADH [mitochondria] + vanillylmandelate [mitochondria]
   Genes: ALDH1A3

87. Uroporphyrinogen I Carboxy-Lyase (No1) (r0774No1)
   4 H+ + uroporphyrinogen I + 0.00087627 prot_P06132 => 4 CO2 + coproporphyrinogen I  (extracellular)
   Genes: UROD

88. Uroporphyrinogen I Carboxy-Lyase (reversible) (No1) (r0774_REVNo1)
   4 CO2 + coproporphyrinogen I + 0.00087627 prot_P06132 => 4 H+ + uroporphyrinogen I  (extracellular)
   Genes: UROD

89. Hydroxysteroid (17-Beta) Dehydrogenase 7 (No1) (r1135No1)
   3 H+ [endoplasmic reticulum] + NADP+ [endoplasmic reticulum] + 3-keto-4-methylzymosterol [endoplasmic reticulum] + 4.7893e-05 prot_P56937 [extracellular] => NADPH [endoplasmic reticulum] + 4alpha-methylzymosterol [endoplasmic reticulum]
   Genes: HSD17B7

90. Hydroxysteroid (17-Beta) Dehydrogenase 7 (reversible) (No1) (r1135_REVNo1)
   NADPH [endoplasmic reticulum] + 4alpha-methylzymosterol [endoplasmic reticulum] + 0.00038052 prot_P56937 [extracellular] => 3 H+ [endoplasmic reticulum] + NADP+ [endoplasmic reticulum] + 3-keto-4-methylzymosterol [endoplasmic reticulum]
   Genes: HSD17B7

91. 2-Deoxyuridine 5-Diphosphate:Oxidized-Thioredoxin 2-Oxidoreductase (arm) (arm_r1431)
   dADP + H2O + mitooxidized thioredoxin => pmet_r1431  (mitochondria)
   Genes: (TXN2 or TXN) and RRM2B and RRM1 and RRM2

92. 2-Deoxyuridine 5-Diphosphate:Oxidized-Thioredoxin 2-Oxidoreductase (No1) (r1431No1)
   0.00095785 prot_Q99757 [extracellular] + pmet_r1431 [mitochondria] => ADP [mitochondria] + thioredoxin [mitochondria]
   Genes: TXN2

93. NADPH:Oxidized-Thioredoxin Oxidoreductase (arm) (arm_r1433)
   NADP+ + thioredoxin => pmet_r1433  (mitochondria)
   Genes: TXNRD2 or TXNRD1

94. NADPH:Oxidized-Thioredoxin Oxidoreductase (No1) (r1433No1)
   5.9647e-06 prot_Q9NNW7 [extracellular] + pmet_r1433 [mitochondria] => H+ [mitochondria] + mitooxidized thioredoxin [mitochondria] + NADPH [mitochondria]
   Genes: TXNRD2

95. 2-Deoxyuridine 5-Diphosphate:Oxidized-Thioredoxin 2-Oxidoreductase (arm) (arm_r1432)
   dGDP + H2O + mitooxidized thioredoxin => pmet_r1432  (mitochondria)
   Genes: (TXN2 or TXN) and RRM2B and RRM1 and RRM2

96. 2-Deoxyuridine 5-Diphosphate:Oxidized-Thioredoxin 2-Oxidoreductase (No1) (r1432No1)
   0.00095785 prot_Q99757 [extracellular] + pmet_r1432 [mitochondria] => GDP [mitochondria] + thioredoxin [mitochondria]
   Genes: TXN2

97. 2-Deoxyuridine 5-Diphosphate:Oxidized-Thioredoxin 2-Oxidoreductase (No2) (r1432No2)
   0.00095785 prot_P10599 [extracellular] + 0.00095785 prot_P23921 [extracellular] + 0.00095785 prot_P31350 [extracellular] + 0.00095785 prot_Q7LG56 [extracellular] + pmet_r1432 [mitochondria] => GDP [mitochondria] + thioredoxin [mitochondria]
   Genes: TXN and RRM2B and RRM1 and RRM2

98. NADPH:Oxidized-Thioredoxin Oxidoreductase (No2) (r1433No2)
   5.9647e-06 prot_Q16881 [extracellular] + pmet_r1433 [mitochondria] => H+ [mitochondria] + mitooxidized thioredoxin [mitochondria] + NADPH [mitochondria]
   Genes: TXNRD1

99. 2-Deoxyuridine 5-Diphosphate:Oxidized-Thioredoxin 2-Oxidoreductase (No2) (r1431No2)
   0.00095785 prot_P10599 [extracellular] + 0.00095785 prot_P23921 [extracellular] + 0.00095785 prot_P31350 [extracellular] + 0.00095785 prot_Q7LG56 [extracellular] + pmet_r1431 [mitochondria] => ADP [mitochondria] + thioredoxin [mitochondria]
   Genes: TXN and RRM2B and RRM1 and RRM2

100. 2',3'-Cyclic-Nucleotide 3'-Phosphodiesterase (No1) (RE1860ENo1)
   H2O + 2,3-cyclic-UMP + 8.3333e-08 prot_P09543 => H+ + 3-UMP  (extracellular)
   Genes: CNP

101. 2',3'-Cyclic-Nucleotide 3'-Phosphodiesterase (reversible) (No1) (RE1860E_REVNo1)
   H+ + 3-UMP + 8.3333e-08 prot_P09543 => H2O + 2,3-cyclic-UMP  (extracellular)
   Genes: CNP

Boundary reactions, extracellular, leaves the system: 5-S-glutathionyl-L-dopa; Galactosyl Glucosyl Ceramide; GA1; Ganglioside Gm1; N-Acetyl-Beta-D-Galactosaminyl-(1->4)-[Alpha-N-Acetylneuraminosyl-(2->3)]-Beta-D-Galactosyl-Beta-D-Glucosyl-(1<->1)-Ceramide Anion; GM1b; GD1b; GT1b.

Boundary reactions, extracellular, enters the system: 5-S-glutathionyl-L-dopa; Galactosyl Glucosyl Ceramide; GA1; Ganglioside Gm1; N-Acetyl-Beta-D-Galactosaminyl-(1->4)-[Alpha-N-Acetylneuraminosyl-(2->3)]-Beta-D-Galactosyl-Beta-D-Glucosyl-(1<->1)-Ceramide Anion; GM1b; GD1b; GT1b.

Genes: CA12, CA2, NAE1, CA5B, CA13, CAT, ABTB2, PRDX6, PXDN, ADHFE1, PTGR3, ADH5, LHPP, PPA2, PRUNE1, PPA1, TXNRD1, CYB5R3, CYB5R1, SCD, SCD5, ALDH3B1, ALDH1A3, UROD, HSD17B7, SOAT1, GPAT3, GPAT4, GLB1, TXN2, TXN, RRM2B, RRM1, RRM2, TXNRD2, ACOX3, ACOX1, CNP, SULT1A1